Drug metabolism - cytochrome P450 in an organism or community that the file does not name
Subsystem of utex1 (iGEM-IISERP/Dry-Lab-2021), a genome-scale metabolic model of an organism or community that the file does not name. It holds 4 reactions and 3 genes.
The model file names no subsystems; reactions are grouped by the subsystem or pathway that their identifiers have in BiGG, VMH, KEGG or MetaCyc, so a group may be only a fragment of its pathway.

reaction | equation | compartment | EC | gene rule | PMID
rxn11875: didemethylcitalopram:oxygen | H2O + O2 + Didemethylcitalopram -> H2O2 + NH3 + Citalopram aldehyde | cytoplasm | 1.4.3.4 | M744_11970 | -
rxn12038: Citalopram:oxygen oxidoreductase(deaminating)(flavin-containing) | H2O + O2 + Citalopram -> H2O2 + Citalopram aldehyde + (CH3)2NH | cytoplasm | 1.4.3.4 | M744_11970 | -
rxn12039: Demethylcitalopram:oxygen | H2O + O2 + Demethylcitalopram -> H2O2 + Methanamine + Citalopram aldehyde | cytoplasm | 1.4.3.4 | M744_11970 | -
rxn11808: aldophosphamide:glutathione R-transferase | GSH + Aldophosphamide <-> H2O + 4-Glutathionyl cyclophosphamide | cytoplasm | 2.5.1.18 | M744_10355 and M744_05665 | -